One subsystem of Path2Models BMID000000140289, a genome-scale metabolic model of Azoarcus sp. (strain BH72): 5 reactions and 14 genes.
The model assigns no subsystems; reactions are grouped by the KEGG pathway of their KEGG reaction, so a group may be only a fragment of its pathway. Arrows are two-way because the pipeline did not curate directions.

1. D-Ribulose-5-phosphate 3-epimerase, EC 5.1.3.1
   D-xylulose 5-phosphate(2-) <=> D-ribulose 5-phosphate(2-)  (intracellular)
   Genes: azo3327 or MetaCyc_GCO7_3572_MONOMER

2. UTP:alpha-D-glucose-1-phosphate uridylyltransferase, EC 2.7.7.9
   H(+) + diphosphate(3-) + UDP-D-glucose(2-) <=> H(+) + UTP (3-) + alpha-D-glucose 1-phosphate(2-)  (intracellular)
   Genes: azo2000 or MetaCyc_GCO7_2246_MONOMER

3. UDP-glucose:NAD+ 6-oxidoreductase, EC 1.1.1.22
   H2O + UDP-D-glucose(2-) + 2 NAD(+) <=> 3 H(+) + 2 NADH(2-) + UDP-alpha-D-glucuronate(3-)  (intracellular)
   Genes: azo1076 or azo2232 or MetaCyc_GCO7_1322_MONOMER or MetaCyc_GCO7_2478_MONOMER

4. D-mannonate hydro-lyase, EC 4.2.1.8
   H2O + 2-dehydro-3-deoxy-D-gluconate <=> D-mannonate  (intracellular)
   Genes: azo0149 or MetaCyc_GCO7_396_MONOMER

5. 2,5-dioxopentanoate:NADP+ 5-oxidoreductase, EC 1.2.1.-, 1.2.1.26, 1.2.1.3
   H2O + NADP(+) + 2,5-dioxopentanoate <=> 2 H(+) + 2-oxoglutarate + NADPH  (intracellular)
   Genes: azo0215 or azo2119 or azo2852 or azo2939

Genes: azo3327, MetaCyc_GCO7_3572_MONOMER, azo2000, MetaCyc_GCO7_2246_MONOMER, azo1076, azo2232, MetaCyc_GCO7_1322_MONOMER, MetaCyc_GCO7_2478_MONOMER, azo0149, MetaCyc_GCO7_396_MONOMER, azo0215, azo2119, azo2852, azo2939

Subsystem: Pentose and glucuronate interconversions